Carbon metabolism - Francisella tularensis subsp. holarctica OSU18
KEGG pathway fth01200
Organism: Francisella tularensis subsp. holarctica OSU18 (Prokaryotes > Bacteria > other Gammaproteobacteria > Francisella)
Derived from the reference map by orthology, which does not show that the pathway is active here.
Class: Pathway map

Citrate cycle (TCA cycle, Krebs cycle) (module M00009, complete in this genome)
Step 1: Acetyl-CoA + Oxaloacetate <=> Citrate. Citrate + CoA <=> Acetyl-CoA + H2O + Oxaloacetate (R00351, EC 2.3.3.1). Catalysed by citrate synthase: gltA (FTH_1725).
Step 2: Citrate => Isocitrate. Citrate <=> cis-Aconitate + H2O (R01325, EC 4.2.1.3). Catalysed by aconitate hydratase: acnA (FTH_1708). Then: Isocitrate <=> cis-Aconitate + H2O (R01900, EC 4.2.1.3). Catalysed by aconitate hydratase: acnA. Alternatively: Citrate <=> Isocitrate (R01324, EC 4.2.1.3). Catalysed by aconitate hydratase: acnA.
Step 3: Isocitrate => 2-Oxoglutarate. Isocitrate + NADP+ <=> Oxalosuccinate + NADPH + H+ (R01899, EC 1.1.1.42). Catalysed by isocitrate dehydrogenase: FTH_0588. Then: Oxalosuccinate <=> 2-Oxoglutarate + CO2 (R00268, EC 1.1.1.42). Catalysed by isocitrate dehydrogenase: FTH_0588. Alternatively: Isocitrate + NADP+ <=> 2-Oxoglutarate + CO2 + NADPH + H+ (R00267, EC 1.1.1.42). Catalysed by isocitrate dehydrogenase: FTH_0588.
Step 4: 2-Oxoglutarate + Enzyme N6-(lipoyl)lysine => [Dihydrolipoyllysine-residue succinyltransferase] S-succinyldihydrolipoyllysine. 2-Oxoglutarate + Thiamin diphosphate <=> 3-Carboxy-1-hydroxypropyl-ThPP + CO2 (R00621, EC 1.2.4.2). Catalysed by 2-oxoglutarate dehydrogenase E1 component: sucA (FTH_1720). Then: 3-Carboxy-1-hydroxypropyl-ThPP + Enzyme N6-(lipoyl)lysine <=> [Dihydrolipoyllysine-residue succinyltransferase] S-succinyldihydrolipoyllysine + Thiamin diphosphate (R03316, EC 1.2.4.2). Catalysed by 2-oxoglutarate dehydrogenase E1 component: sucA. Alternatively: 2-Oxoglutarate + Enzyme N6-(lipoyl)lysine <=> [Dihydrolipoyllysine-residue succinyltransferase] S-succinyldihydrolipoyllysine + CO2 (R01700, EC 1.2.4.2). Catalysed by 2-oxoglutarate dehydrogenase E1 component: sucA.
Step 5: [Dihydrolipoyllysine-residue succinyltransferase] S-succinyldihydrolipoyllysine => Succinyl-CoA + Enzyme N6-(dihydrolipoyl)lysine. Succinyl-CoA + Enzyme N6-(dihydrolipoyl)lysine <=> CoA + [Dihydrolipoyllysine-residue succinyltransferase] S-succinyldihydrolipoyllysine (R02570, EC 2.3.1.61). Catalysed by 2-oxoglutarate dehydrogenase E2 component (dihydrolipoamide succinyltransferase): sucB (FTH_1719).
Step 6: Enzyme N6-(dihydrolipoyl)lysine => Enzyme N6-(lipoyl)lysine. Enzyme N6-(dihydrolipoyl)lysine + NAD+ <=> Enzyme N6-(lipoyl)lysine + NADH + H+ (R07618, EC 1.8.1.4). Catalysed by dihydrolipoyl dehydrogenase: lpd (FTH_0312).
Step 7: Succinyl-CoA <=> Succinate. ATP + Succinate + CoA <=> ADP + Orthophosphate + Succinyl-CoA (R00405, EC 6.2.1.5). Catalysed by succinyl-CoA synthetase alpha subunit: sucD (FTH_1505); succinyl-CoA synthetase beta subunit: sucC (FTH_1504).
Step 8: Succinate <=> Fumarate. Quinone + Succinate <=> Hydroquinone + Fumarate (R02164, EC 1.3.5.1). Catalysed by succinate dehydrogenase flavoprotein subunit: sdhA (FTH_1722); succinate dehydrogenase iron-sulfur subunit: sdhB (FTH_1721); succinate dehydrogenase cytochrome b subunit: sdhC (FTH_1724); succinate dehydrogenase membrane anchor subunit: sdhD (FTH_1723).
Step 9: Fumarate <=> (S)-Malate. (S)-Malate <=> Fumarate + H2O (R01082, EC 4.2.1.2). Catalysed by fumarate hydratase, class I: fumA (FTH_0524); fumarate hydratase, class II: fumC (FTH_0212).
Step 10: (S)-Malate <=> Oxaloacetate. (S)-Malate + NAD+ <=> Oxaloacetate + NADH + H+ (R00342, EC 1.1.1.37). Catalysed by malate dehydrogenase: mdh (FTH_0966).

Glycolysis, core module involving three-carbon compounds (module M00002, complete in this genome)
Step 1: Glycerone phosphate <=> D-Glyceraldehyde 3-phosphate. D-Glyceraldehyde 3-phosphate <=> Glycerone phosphate (R01015, EC 5.3.1.1). Catalysed by triosephosphate isomerase (TIM): tpiA (FTH_1716).
Step 2: D-Glyceraldehyde 3-phosphate <=> 3-Phospho-D-glyceroyl phosphate. D-Glyceraldehyde 3-phosphate + Orthophosphate + NAD+ <=> 3-Phospho-D-glyceroyl phosphate + NADH + H+ (R01061, EC 1.2.1.12). Catalysed by glyceraldehyde 3-phosphate dehydrogenase (phosphorylating): gapA (FTH_1121).
Step 3: 3-Phospho-D-glyceroyl phosphate <=> 3-Phospho-D-glycerate. ATP + 3-Phospho-D-glycerate <=> ADP + 3-Phospho-D-glyceroyl phosphate (R01512, EC 2.7.2.3). Catalysed by phosphoglycerate kinase: pgk (FTH_1122).
Step 4: 3-Phospho-D-glycerate <=> 2-Phospho-D-glycerate. 2-Phospho-D-glycerate <=> 3-Phospho-D-glycerate (R01518, EC 5.4.2.12). Catalysed by 2,3-bisphosphoglycerate-independent phosphoglycerate mutase: gpmI (FTH_1444).
Step 5: 2-Phospho-D-glycerate <=> Phosphoenolpyruvate. 2-Phospho-D-glycerate <=> Phosphoenolpyruvate + H2O (R00658, EC 4.2.1.11). Catalysed by enolase 1/2/3: eno (FTH_1477).
Step 6: Phosphoenolpyruvate => Pyruvate. ATP + Pyruvate <=> ADP + Phosphoenolpyruvate (R00200, EC 2.7.1.40). Catalysed by pyruvate kinase: pykA (FTH_1123).

Pentose phosphate pathway, non-oxidative phase, fructose-6P => ribose-5P (module M00007, complete in this genome)
Step 1: D-Fructose 6-phosphate + D-Glyceraldehyde 3-phosphate <=> D-Erythrose 4-phosphate + D-Xylulose 5-phosphate (R01067, EC 2.2.1.1). Catalysed by transketolase: tktA (FTH_1120).
Step 2: D-Erythrose 4-phosphate + D-Fructose 6-phosphate <=> Sedoheptulose 7-phosphate + D-Glyceraldehyde 3-phosphate. Sedoheptulose 7-phosphate + D-Glyceraldehyde 3-phosphate <=> D-Erythrose 4-phosphate + D-Fructose 6-phosphate (R08575, EC 2.2.1.2). Catalysed by transaldolase: talA (FTH_1082).
Step 3: Sedoheptulose 7-phosphate + D-Glyceraldehyde 3-phosphate <=> D-Ribose 5-phosphate + D-Xylulose 5-phosphate (R01641, EC 2.2.1.1). Catalysed by transketolase: tktA.
Step 4: D-Xylulose 5-phosphate <=> D-Ribulose 5-phosphate. D-Ribulose 5-phosphate <=> D-Xylulose 5-phosphate (R01529, EC 5.1.3.1). Catalysed by ribulose-phosphate 3-epimerase: rpe (FTH_1395).
Step 5: D-Ribulose 5-phosphate <=> D-Ribose 5-phosphate. D-Ribose 5-phosphate <=> D-Ribulose 5-phosphate (R01056, EC 5.3.1.6). Catalysed by ribose 5-phosphate isomerase A: rpiA (FTH_0738).

Glycine cleavage system (module M00621, complete in this genome)
Step 1: Glycine + Lipoylprotein <=> [Protein]-S8-aminomethyldihydrolipoyllysine + CO2 (R03425, EC 1.4.4.2). Catalysed by glycine cleavage system P protein (glycine dehydrogenase) subunit 1: gcvP1 (FTH_0477); glycine cleavage system P protein (glycine dehydrogenase) subunit 2: gcvP2 (FTH_0478).
Step 2: [Protein]-S8-aminomethyldihydrolipoyllysine + Tetrahydrofolate <=> Dihydrolipoylprotein + 5,10-Methylenetetrahydrofolate + Ammonia (R04125, EC 2.1.2.10). Catalysed by glycine cleavage system T protein (aminomethyltransferase): gcvT (FTH_0475).
Step 3: Dihydrolipoylprotein => Lipoylprotein. Dihydrolipoylprotein + NAD+ <=> Lipoylprotein + NADH + H+ (R03815, EC 1.8.1.4). Catalysed by dihydrolipoyl dehydrogenase: lpd.
Step 4: From the substrate of step 2: Glycine + Tetrahydrofolate => Ammonia + 5,10-Methylenetetrahydrofolate. Glycine + Tetrahydrofolate + NAD+ <=> 5,10-Methylenetetrahydrofolate + Ammonia + CO2 + NADH + H+ (R01221, EC 1.4.1.27). Catalysed by glycine cleavage system P protein (glycine dehydrogenase) subunit 1: gcvP1; glycine cleavage system P protein (glycine dehydrogenase) subunit 2: gcvP2; dihydrolipoyl dehydrogenase: lpd; glycine cleavage system T protein (aminomethyltransferase): gcvT; glycine cleavage system H protein: gcvH1 (FTH_0476), gcvH2 (FTH_1372).

Phosphate acetyltransferase-acetate kinase pathway, acetyl-CoA => acetate (module M00579, complete in this genome)
Step 1: Acetyl-CoA <=> Acetyl phosphate. Acetyl-CoA + Orthophosphate <=> CoA + Acetyl phosphate (R00230, EC 2.3.1.8). Catalysed by phosphate acetyltransferase: pta (FTH_0016).
Step 2: Acetyl phosphate <=> Acetate. ATP + Acetate <=> ADP + Acetyl phosphate (R00315, EC 2.7.2.1). Catalysed by acetate kinase: ackA (FTH_0015).

Reductive pentose phosphate cycle (Calvin cycle) (module M00165, partly present)
Step 1: CO2 + D-Ribulose 1,5-bisphosphate => 3-Phospho-D-glycerate. Reaction R00024. No gene is listed for this step.
Step 2: 3-Phospho-D-glycerate <=> 3-Phospho-D-glyceroyl phosphate. Reaction R01512 (pgk), as in step 3 of module M00002.
Step 3: 3-Phospho-D-glyceroyl phosphate <=> D-Glyceraldehyde 3-phosphate. Reaction R01061 (gapA), as in step 2 of module M00002.
Step 4: D-Glyceraldehyde 3-phosphate <=> Glycerone phosphate. Reaction R01015 (tpiA), as in step 1 of module M00002.
Step 5: D-Glyceraldehyde 3-phosphate + Glycerone phosphate <=> D-Fructose 1,6-bisphosphate. D-Fructose 1,6-bisphosphate <=> Glycerone phosphate + D-Glyceraldehyde 3-phosphate (R01068, EC 4.1.2.13). Catalysed by fructose-bisphosphate aldolase, class II: fba (FTH_1124).
Step 6: D-Fructose 1,6-bisphosphate => D-Fructose 6-phosphate. D-Fructose 1,6-bisphosphate + H2O <=> D-Fructose 6-phosphate + Orthophosphate (R00762, EC 3.1.3.11). Catalysed by fructose-1,6-bisphosphatase II: glpX (FTH_1638).
Step 7: D-Fructose 6-phosphate + D-Glyceraldehyde 3-phosphate <=> D-Erythrose 4-phosphate + D-Xylulose 5-phosphate. Reaction R01067 (tktA), as in step 1 of module M00007.
Step 8: D-Erythrose 4-phosphate + Glycerone phosphate => Sedoheptulose 1,7-bisphosphate. Sedoheptulose 1,7-bisphosphate <=> Glycerone phosphate + D-Erythrose 4-phosphate (R01829, EC 4.1.2.13). Catalysed by fructose-bisphosphate aldolase, class II: fba.
Step 9: From the product of step 7: D-Erythrose 4-phosphate + D-Fructose 6-phosphate <=> Sedoheptulose 7-phosphate + D-Glyceraldehyde 3-phosphate. Reaction R08575 (talA), as in step 2 of module M00007.
Step 10: From the product of step 8: Sedoheptulose 1,7-bisphosphate => Sedoheptulose 7-phosphate. Reaction R01845. No gene is listed for this step.
Step 11: Sedoheptulose 7-phosphate + D-Glyceraldehyde 3-phosphate <=> D-Ribose 5-phosphate + D-Xylulose 5-phosphate. Reaction R01641 (tktA), as in step 3 of module M00007.
Step 12: D-Ribose 5-phosphate <=> D-Ribulose 5-phosphate. Reaction R01056 (rpiA), as in step 5 of module M00007.
Step 13: From the product of step 11: D-Xylulose 5-phosphate <=> D-Ribulose 5-phosphate. Reaction R01529 (rpe), as in step 4 of module M00007.
Step 14: D-Ribulose 5-phosphate => D-Ribulose 1,5-bisphosphate. Reaction R01523. No gene is listed for this step.

Glycolysis (Embden-Meyerhof pathway), glucose => pyruvate (module M00001, partly present)
Step 1: alpha-D-Glucose => alpha-D-Glucose 6-phosphate. ATP + alpha-D-Glucose <=> ADP + alpha-D-Glucose 6-phosphate (R01786, EC 2.7.1.2). Catalysed by glucokinase: glk (FTH_0396); glucokinase: FTH_1250, FTH_1480.
Step 2: alpha-D-Glucose 6-phosphate <=> D-Fructose 6-phosphate (R13199, EC 5.3.1.9). Catalysed by glucose-6-phosphate isomerase: pgi (FTH_1430).
Step 3: D-Fructose 6-phosphate => D-Fructose 1,6-bisphosphate. Reaction R00756 or R05805. No gene is listed for this step.
Step 4: D-Fructose 1,6-bisphosphate <=> Glycerone phosphate + D-Glyceraldehyde 3-phosphate. Reaction R01068 (fba), as in step 5 of module M00165.
Step 5: Glycerone phosphate <=> D-Glyceraldehyde 3-phosphate. Reaction R01015 (tpiA), as in step 1 of module M00002.
Step 6: D-Glyceraldehyde 3-phosphate <=> 3-Phospho-D-glyceroyl phosphate. Reaction R01061 (gapA), as in step 2 of module M00002.
Step 7: 3-Phospho-D-glyceroyl phosphate <=> 3-Phospho-D-glycerate. Reaction R01512 (pgk), as in step 3 of module M00002.
Step 8: 3-Phospho-D-glycerate <=> 2-Phospho-D-glycerate. Reaction R01518 (gpmI), as in step 4 of module M00002.
Step 9: 2-Phospho-D-glycerate <=> Phosphoenolpyruvate. Reaction R00658 (eno), as in step 5 of module M00002.
Step 10: Phosphoenolpyruvate => Pyruvate. Reaction R00200 (pykA), as in step 6 of module M00002.

Serine biosynthesis, glycerate-3P => serine (module M00020, partly present)
Step 1: 3-Phospho-D-glycerate => 3-Phosphonooxypyruvate. 3-Phospho-D-glycerate + NAD+ <=> 3-Phosphonooxypyruvate + NADH + H+ (R01513, EC 1.1.1.95). Catalysed by D-3-phosphoglycerate dehydrogenase / 2-oxoglutarate reductase: serA (FTH_0716).
Step 2: 3-Phosphonooxypyruvate => O-Phospho-L-serine. O-Phospho-L-serine + 2-Oxoglutarate <=> 3-Phosphonooxypyruvate + L-Glutamate (R04173, EC 2.6.1.52). Catalysed by phosphoserine aminotransferase: serC (FTH_0993).
Step 3: O-Phospho-L-serine => L-Serine. Reaction R00582. No gene is listed for this step.

Further reactions
Acetyl-CoA => Malonyl-CoA. ATP + Acetyl-CoA + HCO3- <=> ADP + Orthophosphate + Malonyl-CoA (R00742, EC 6.4.1.2). Catalysed by acetyl-CoA carboxylase, biotin carboxylase subunit: accC (FTH_1537); acetyl-CoA carboxylase carboxyl transferase subunit alpha: accA (FTH_0295); acetyl-CoA carboxylase carboxyl transferase subunit beta: accD (FTH_1281); acetyl-CoA carboxylase biotin carboxyl carrier protein: accB (FTH_1538).
(S)-3-Hydroxybutanoyl-CoA <=> Acetoacetyl-CoA. (S)-3-Hydroxybutanoyl-CoA + NAD+ <=> Acetoacetyl-CoA + NADH + H+ (R01975, EC 1.1.1.35). Catalysed by 3-hydroxyacyl-CoA dehydrogenase: fadB_acbP (FTH_0584).
Pyruvate => Phosphoenolpyruvate. ATP + Pyruvate + Orthophosphate <=> AMP + Phosphoenolpyruvate + Diphosphate (R00206, EC 2.7.9.1). Catalysed by pyruvate, orthophosphate dikinase: ppdK (FTH_0123).
Glycine => L-Serine. 5,10-Methylenetetrahydrofolate + Glycine + H2O <=> Tetrahydrofolate + L-Serine (R00945, EC 2.1.2.1). Catalysed by glycine hydroxymethyltransferase: glyA (FTH_0705).
(S)-Malate <=> Pyruvate. (S)-Malate + NAD+ <=> Pyruvate + CO2 + NADH + H+ (R00214, EC 1.1.1.38). Catalysed by malate dehydrogenase (oxaloacetate-decarboxylating): maeA (FTH_0430).
10-Formyltetrahydrofolate => 5,10-Methenyltetrahydrofolate. 5,10-Methenyltetrahydrofolate + H2O <=> 10-Formyltetrahydrofolate + H+ (R01655, EC 3.5.4.9). Catalysed by methylenetetrahydrofolate dehydrogenase (NADP+) / methenyltetrahydrofolate cyclohydrolase: FTH_0386.
5,10-Methenyltetrahydrofolate => 5,10-Methylenetetrahydrofolate. 5,10-Methylenetetrahydrofolate + NADP+ <=> 5,10-Methenyltetrahydrofolate + NADPH (R01220, EC 1.5.1.5). Catalysed by methylenetetrahydrofolate dehydrogenase (NADP+) / methenyltetrahydrofolate cyclohydrolase: FTH_0386.
Oxaloacetate => Phosphoenolpyruvate. ATP + Oxaloacetate <=> ADP + Phosphoenolpyruvate + CO2 (R00341, EC 4.1.1.49). Catalysed by phosphoenolpyruvate carboxykinase (ATP): pckA (FTH_1563).
D-Ribose 5-phosphate <=> 5-Phospho-alpha-D-ribose 1-diphosphate. ATP + D-Ribose 5-phosphate <=> AMP + 5-Phospho-alpha-D-ribose 1-diphosphate (R01049, EC 2.7.6.1). Catalysed by ribose-phosphate pyrophosphokinase: prsA (FTH_0927).
(Z)-But-2-ene-1,2,3-tricarboxylate <=> (2S,3R)-3-Hydroxybutane-1,2,3-tricarboxylate. (2S,3R)-3-Hydroxybutane-1,2,3-tricarboxylate <=> (Z)-But-2-ene-1,2,3-tricarboxylate + H2O (R04425, EC 4.2.1.99). Catalysed by aconitate hydratase A / 2-methylisocitrate dehydratase: acnA.
Pyruvate => Acetyl-CoA. Pyruvate + CoA + NAD+ <=> Acetyl-CoA + CO2 + NADH + H+ (R00209, EC 1.2.1.104). Catalysed by pyruvate dehydrogenase E1 component: aceE (FTH_0310); dihydrolipoyl dehydrogenase: lpd; pyruvate dehydrogenase E2 component (dihydrolipoyllysine-residue acetyltransferase): aceF (FTH_0311).
2-Oxoglutarate => Succinyl-CoA. 2-Oxoglutarate + CoA + NAD+ <=> Succinyl-CoA + CO2 + NADH + H+ (R08549, EC 1.2.1.105). Catalysed by 2-oxoglutarate dehydrogenase E1 component: sucA; dihydrolipoyl dehydrogenase: lpd; 2-oxoglutarate dehydrogenase E2 component (dihydrolipoamide succinyltransferase): sucB.
alpha-D-Glucose 6-phosphate <=> beta-D-Fructose 6-phosphate (R02740, EC 5.3.1.9). Catalysed by glucose-6-phosphate isomerase: pgi.
L-Serine => Ammonia + Pyruvate. L-Serine <=> Pyruvate + Ammonia (R00220, EC 4.3.1.17). Catalysed by L-serine dehydratase: sdaA_tdcB (FTH_1299).
Formate => CO2. Formate + NAD+ <=> H+ + CO2 + NADH (R00519, EC 1.17.1.9). Catalysed by formate dehydrogenase: FTH_0119.

Modules complete in this genome
Citrate cycle, first carbon oxidation, oxaloacetate => 2-oxoglutarate (M00010)
Citrate cycle, second carbon oxidation, 2-oxoglutarate => oxaloacetate (M00011)
Glycolysis, core module involving three-carbon compounds (M00002)
PRPP biosynthesis, ribose-5P => PRPP (M00005)
Pentose phosphate pathway, non-oxidative phase, fructose-6P => ribose-5P (M00007)
Citrate cycle (TCA cycle, Krebs cycle) (M00009)
Glycine cleavage system (M00621)
Phosphate acetyltransferase-acetate kinase pathway, acetyl-CoA => acetate (M00579)
Pyruvate oxidation, pyruvate => acetyl-CoA (M00307)
